Gut microbiome atlas model msp_1193: Terpenoid backbone biosynthesis
Organism: Dialister pneumosintes (metagenomic species pangenome msp_1193)
16 reactions.
The model file names no subsystems; reactions are grouped by the subsystem or pathway that their identifiers have in BiGG, VMH, KEGG or MetaCyc, so a group may be only a fragment of its pathway.

1. (R)-Mevalonate:NAD+ oxidoreductase (CoA-acetylating) (rxn01500), EC 1.1.1.88
   2 NAD + CoA + Mevalonic acid <=> 2 NADH + 2 H+ + HMG-CoA  (cytosol)

2. ATP:(R)-5-phosphomevalonate phosphotransferase (rxn02322), EC 2.7.4.2
   ATP + 5-phosphomevalonate <=> ADP + 5-diphosphomevalonate  (cytosol)

3. ATP:(R)-5-diphosphomevalonate carboxy-lyase (dehydrating) (rxn00829), EC 4.1.1.33
   ATP + 5-diphosphomevalonate => ADP + Phosphate + CO2 + Isopentenyldiphosphate  (cytosol)

4. Isopentenyl-diphosphate delta3-delta2-isomerase (rxn00830), EC 5.3.3.2
   Isopentenyldiphosphate <=> DMAPP  (cytosol)

5. Dimethylallyl-diphosphate:isopentenyl-diphosphate (rxn01213), EC 2.5.1.1, 2.5.1.10, 2.5.1.29
   Isopentenyldiphosphate + DMAPP => PPi + Geranyldiphosphate  (cytosol)

6. Geranyl-diphosphate:isopentenyl-diphosphate geranyltrans-transferase (rxn01466), EC 2.5.1.1, 2.5.1.10, 2.5.1.29
   Isopentenyldiphosphate + Geranyldiphosphate => PPi + Farnesyldiphosphate  (cytosol)

7. trans,trans-Farnesyl-diphosphate:isopentenyl-diphosphate (rxn01486), EC 2.5.1.29
   Isopentenyldiphosphate + Farnesyldiphosphate => PPi + Geranylgeranyl diphosphate  (cytosol)

8. decaprenyl synthase (rxn10785), EC 2.5.1.91
   7 Isopentenyldiphosphate + Farnesyldiphosphate => 7 PPi + all trans Decaprenyl diphosphate  (cytosol)

9. di-trans,poly-cis-Decaprenyl-diphosphate:isopentenyl-diphosphate (rxn04308), EC 2.5.1.31
   7 Isopentenyldiphosphate + trans,trans,cis-Geranylgeranyl diphosphate => 7 PPi + Bactoprenyl diphosphate  (cytosol)

10. CTP: 2-C-Methyl-D-erythritol 4-phosphate cytidylyltransferase (rxn03907), EC 2.7.7.60
   CTP + 2-C-methyl-D-erythritol4-phosphate <=> PPi + 4--cytidine5-diphospho-2-C-methyl-D-erythritol  (cytosol)

11. ATP: 4-(Cytidine 5'-diphospho)-2-C-methyl-D-erythritol (rxn03908), EC 2.7.1.148
   ATP + 4--cytidine5-diphospho-2-C-methyl-D-erythritol <=> ADP + 2-phospho-4--cytidine5-diphospho-2-C-methyl-D-erythritol  (cytosol)

12. 2-Phospho-4-(cytidine 5'-diphospho)-2-C-methyl-D-erythritol (rxn03910), EC 4.6.1.12
   CMP + 2-C-methyl-D-erythritol2-4-cyclodiphosphate => 2-phospho-4--cytidine5-diphospho-2-C-methyl-D-erythritol  (cytosol)

13. 1-Deoxy-D-xylulose-5-phosphate isomeroreductase (rxn03958), EC 1.1.1.267
   NADP + 2-C-methyl-D-erythritol4-phosphate <=> NADPH + H+ + 1-deoxy-D-xylulose5-phosphate  (cytosol)

14. (E)-4-hydroxy-3-methylbut-2-en-1-yl-diphosphate:oxidized ferredoxinoxidoreductase (hydrating) (rxn14070), EC 1.17.7.1
   2-C-methyl-D-erythritol2-4-cyclodiphosphate + 2 Reducedferredoxin <=> H2O + 1-Hydroxy-2-methyl-2-butenyl 4-diphosphate + 2 Oxidizedferredoxin  (cytosol)

15. isopentenyl-diphosphate:NAD(P)+ oxidoreductase (rxn04113), EC 1.17.1.2
   NADPH + H+ + 1-Hydroxy-2-methyl-2-butenyl 4-diphosphate => H2O + NADP + Isopentenyldiphosphate  (cytosol)

16. 1-hydroxy-2-methyl-2-(E)-butenyl 4-diphosphate reductase (dmpp) (rxn08352), EC 1.17.1.2
   NADH + H+ + 1-Hydroxy-2-methyl-2-butenyl 4-diphosphate => H2O + NAD + DMAPP  (cytosol)